Chloroalkane and chloroalkene degradation in Sinorhizobium meliloti (strain SM11)
Subsystem of Path2Models BMID000000142306, a genome-scale metabolic model of Sinorhizobium meliloti (strain SM11). It holds 9 reactions and 19 genes.
The model assigns no subsystems; reactions are grouped by the KEGG pathway of their KEGG reaction, so a group may be only a fragment of its pathway. Arrows are two-way because the pipeline did not curate directions.

- H(+) + glycolate + Cl(-) ⇌ chloroacetate + H2O in the intracellular. Chloroacetic acid halidohydrolase (EC 3.8.1.10, 3.8.1.2, 3.8.1.3, 3.8.1.9), encoded by SM11_chr0583 or SM11_chr0627 or SM11_pC0511 or SM11_pC0614.
- 2 H(+) + NADH(2-) + chloroacetate ⇌ chloroacetaldehyde + H2O + NAD(+) in the intracellular. Chloroacetaldehyde:NAD+ oxidoreductase (EC 1.2.1.-, 1.2.1.3), encoded by SM11_chr3413 or SM11_pC0618 or SM11_pD0414.
- H(+) + NADH(2-) + trans-3-Chloroallyl aldehyde ⇌ 3-chloroprop-2-en-1-ol + NAD(+) in the intracellular. trans-3-Chloro-2-propene-1-ol:NAD+ oxidoreductase (EC 1.1.1.1), encoded by SM11_chr2178 or SM11_pC1351 or SM11_pD1433.
- H(+) + NADH(2-) + cis-3-Chloroallyl aldehyde ⇌ cis-3-chloroprop-2-en-1-ol + NAD(+) in the intracellular. cis-3-chloro-2-propene-1-ol:NAD+ oxidoreductase (EC 1.1.1.1), encoded by SM11_chr2178 or SM11_pC1351 or SM11_pD1433.
- 4 H(+) + 3 Cl(-) + glyoxylate + NAD(+) ⇌ H(+) + NADH(2-) + trichloroethene + H2O + dioxygen in the intracellular. toluene dioxygenase (EC 1.14.12.11), encoded by SM11_chr0445 or SM11_chr2681 or SM11_pC1391 or SM11_pC1393 or SM11_pD0989 or SM11_pD0990.
- 5 H(+) + 2 formate + 3 Cl(-) + NAD(+) ⇌ H(+) + NADH(2-) + trichloroethene + 2 H2O + dioxygen in the intracellular. toluene dioxygenase (EC 1.14.12.11), encoded by SM11_chr0445 or SM11_chr2681 or SM11_pC1391 or SM11_pC1393 or SM11_pD0989 or SM11_pD0990.
- 2 H(+) + reduced ferredoxin + H2O + ATP + acetylene ⇌ oxidized ferredoxin + ADP + phosphate + ethene in the intracellular. reduced ferredoxin:acetylene oxidoreductase (ATP-hydrolysing) (EC 1.18.6.1), encoded by SM11_pC1123 or SM11_pC1124 or SM11_pC1125.
- H2O + trans-3-Chloroallyl aldehyde ⇌ 2 H(+) + 3-chloroacrylate in the intracellular. R05237 (EC 1.2.1.3), encoded by SM11_chr3413 or SM11_pC0618 or SM11_pD0414.
- H2O + cis-3-Chloroallyl aldehyde ⇌ 2 H(+) + cis-3-Chloroacrylic acid in the intracellular. R05238 (EC 1.2.1.3), encoded by SM11_chr3413 or SM11_pC0618 or SM11_pD0414.

Genes: SM11_chr0583, SM11_chr0627, SM11_pC0511, SM11_pC0614, SM11_pC1123, SM11_pC1124, SM11_pC1125, SM11_chr2178, SM11_pC1351, SM11_pD1433, SM11_chr3413, SM11_pC0618, SM11_pD0414, SM11_chr0445, SM11_chr2681, SM11_pC1391, SM11_pC1393, SM11_pD0989, SM11_pD0990